MG1363_20190628 (pcLactis): Fatty acids metabolism
Organism: Lactococcus cremoris subsp. cremoris MG1363
37 reactions and 14 genes.

1. cyclopropane fatty acid synthase n180 (CFAS180)
   cis Octadec 2 enoyl acyl carrier protein + S-Adenosyl-L-methionine => cyclopropanoyl octadecanoyl acyl carrier protein + S-Adenosyl-L-homocysteine + H  (cytosol)
   Genes: cfa

2. acetyl CoA carboxylase (ACCOAC), EC 6.4.1.2
   Acetyl_CoA + ATP + Bicarbonate => Phosphate + Malonyl-CoA + ADP + H  (cytosol)
   Genes: (birA1 or birA2) and accB and accC and accD and accA

3. Malonyl CoAacyl carrier protein S malonyltransferase (MCOATA), EC 2.3.1.0, 2.3.1.-, 2.3.1.39, 2.3.1.86, 2.3.1.85
   acyl carrier protein + Malonyl-CoA => Coenzyme_A + Malonyl acyl carrier protein  (cytosol)
   Genes: fabD

4. Acetyl CoA ACP transacylase (ACOATA), EC 2.3.1.-, 2.3.1.179, 2.3.1.180, 2.3.1.38, 2.3.1.41, 2.3.1.85, 2.3.1.86
   Acetyl_CoA + acyl carrier protein <=> Coenzyme_A + Acetyl_ACP  (cytosol)
   Genes: fabH

5. acetyl CoA C acetyltransferase (ACACT1r), EC 2.3.1.9
   2 Acetyl_CoA <=> Acetoacetyl_CoA + Coenzyme_A  (cytosol)
   Genes: thiL

6. Octanoyl acyl carrier proteinmalonyl acyl carrier protein C acyltransferase decarboxylating (3OAS100), EC 2.3.1.86
   Octanoyl acyl carrier protein + Malonyl acyl carrier protein + H => acyl carrier protein + CO2 + 3 Oxodecanoyl acyl carrier protein  (cytosol)
   Genes: fabF

7. 3R 3 Hydroxydecanoyl acyl carrier proteinNADP oxidoreductase (3OAR100), EC 1.1.1.100, 2.3.1.-, 2.3.1.85, 2.3.1.86
   3 Oxodecanoyl acyl carrier protein + Nicotinamide adenine dinucleotide phosphate reduced + H => 3R 3 Hydroxydecanoyl acyl carrier protein + NADP+  (cytosol)
   Genes: fabG1

8. 3R 3 Hydroxybutanoyl acyl carrier protein hydro lyase (3HAD100), EC 2.3.1.-, 2.3.1.85, 2.3.1.86, 4.2.1.58, 4.2.1.59, 4.2.1.60, 4.2.1.61
   3R 3 Hydroxydecanoyl acyl carrier protein => H2O + trans Dec 2 enoyl acyl carrier protein  (cytosol)
   Genes: fabZ or fabZ

9. Decanoyl acyl carrier proteinmalonyl CoA C acyltransferase (EAR100x), EC 2.3.1.-
   H + Nicotinamide adenine dinucleotide reduced + trans Dec 2 enoyl acyl carrier protein => Decanoyl acyl carrier protein + NAD+  (cytosol)
   Genes: fabI

10. Decanoyl acyl carrier proteinmalonyl acyl carrier protein C acyltransferase (3OAS120), EC 2.3.1.86
   Malonyl acyl carrier protein + Decanoyl acyl carrier protein + H => CO2 + acyl carrier protein + 3 Oxododecanoyl acyl carrier protein  (cytosol)
   Genes: fabF

11. 3R 3 Hydroxydodecanoyl acyl carrier proteinNADP oxidoreductase (3OAR120), EC 1.1.1.100, 2.3.1.-, 2.3.1.85, 2.3.1.86
   3 Oxododecanoyl acyl carrier protein + Nicotinamide adenine dinucleotide phosphate reduced + H => R 3 Hydroxydodecanoyl acyl carrier protein + NADP+  (cytosol)
   Genes: fabG1

12. 3R 3 Hydroxybutanoyl acyl carrier protein hydro lyase (3HAD120), EC 2.3.1.-, 2.3.1.85, 2.3.1.86, 4.2.1.58, 4.2.1.59, 4.2.1.60, 4.2.1.61
   R 3 Hydroxydodecanoyl acyl carrier protein => H2O + trans Dodec 2 enoyl acyl carrier protein  (cytosol)
   Genes: fabZ or fabZ

13. Dodecanoyl acyl carrier protein malonyl CoA C acyltransferase (EAR120x), EC 2.3.1.-
   trans Dodec 2 enoyl acyl carrier protein + H + Nicotinamide adenine dinucleotide reduced => NAD+ + Dodecanoyl acyl carrier protein  (cytosol)
   Genes: fabI

14. Dodecanoyl acyl carrier proteinmalonyl acyl carrier protein C acyltransferase (3OAS140), EC 2.3.1.86
   Malonyl acyl carrier protein + H + Dodecanoyl acyl carrier protein => 3 Oxotetradecanoyl acyl carrier protein + acyl carrier protein + CO2  (cytosol)
   Genes: fabF

15. 3R 3 Hydroxytetradecanoyl acyl carrier proteinNADP oxidoreductase (3OAR140), EC 1.1.1.100, 2.3.1.-, 2.3.1.85, 2.3.1.86
   3 Oxotetradecanoyl acyl carrier protein + Nicotinamide adenine dinucleotide phosphate reduced + H => NADP+ + 3R 3 Hydroxytetradecanoyl acyl carrier protein  (cytosol)
   Genes: fabG1

16. 3R 3 Hydroxypalmitoyl acyl carrier protein hydro lyase (3HAD140), EC 2.3.1.-, 2.3.1.85, 2.3.1.86, 4.2.1.59, 4.2.1.61
   3R 3 Hydroxytetradecanoyl acyl carrier protein => H2O + trans Tetradec 2 enoyl acyl carrier protein  (cytosol)
   Genes: fabZ or fabZ

17. Tetradecanoyl acyl carrier proteinmalonyl CoA C acyltransferase (EAR140x), EC 2.3.1.-
   trans Tetradec 2 enoyl acyl carrier protein + H + Nicotinamide adenine dinucleotide reduced => NAD+ + Tetradecanoyl acyl carrier protein  (cytosol)
   Genes: fabI

18. Tetradecanoyl acyl carrier proteinmalonyl acyl carrier protein C acyltransferase (3OAS160), EC 2.3.1.86
   Malonyl acyl carrier protein + H + Tetradecanoyl acyl carrier protein => CO2 + acyl carrier protein + 3 Oxohexadecanoyl acp  (cytosol)
   Genes: fabF

19. 3R 3 Hydroxypalmitoyl acyl carrier proteinNADP oxidoreductase (3OAR160), EC 1.1.1.100, 2.3.1.-, 2.3.1.85, 2.3.1.86
   3 Oxohexadecanoyl acp + Nicotinamide adenine dinucleotide phosphate reduced + H => 3R 3 Hydroxypalmitoyl acyl carrier protein + NADP+  (cytosol)
   Genes: fabG1

20. 3R 3 Hydroxypalmitoyl acyl carrier protein hydro lyase (3HAD160), EC 2.3.1.-, 2.3.1.85, 2.3.1.86, 4.2.1.59, 4.2.1.61
   3R 3 Hydroxypalmitoyl acyl carrier protein => H2O + trans Hexadec 2 enoyl acyl carrier protein  (cytosol)
   Genes: fabZ or fabZ

21. Hexadecanoyl acyl carrier proteinmalonyl CoA C acyltransferase (EAR160x), EC 1.3.1.9
   H + Nicotinamide adenine dinucleotide reduced + trans Hexadec 2 enoyl acyl carrier protein => NAD+ + Hexadecanoyl acyl carrier protein  (cytosol)
   Genes: fabI

22. Hexadecanoyl acyl carrier proteinmalonyl acyl carrier protein C acyltransferase (3OAS180), EC 2.3.1.41
   Malonyl acyl carrier protein + H + Hexadecanoyl acyl carrier protein => acyl carrier protein + CO2 + 3 Oxooctadecanoyl acp  (cytosol)
   Genes: fabF

23. 3R 3 Hydroxyoctadecanoyl acyl carrier proteinNADP oxidoreductase (3OAR180), EC 1.1.1.100
   Nicotinamide adenine dinucleotide phosphate reduced + H + 3 Oxooctadecanoyl acp => NADP+ + 3R 3 Hydroxyoctadecanoyl acyl carrier protein  (cytosol)
   Genes: fabG1

24. 3R 3 Hydroxyoctadecanoyl acyl carrier protein hydro lyase (3HAD180), EC 2.3.1.-, 4.2.1.-, 4.2.1.61
   3R 3 Hydroxyoctadecanoyl acyl carrier protein => H2O + trans Octadec 2 enoyl acyl carrier protein  (cytosol)
   Genes: fabZ or fabZ

25. Octadecanoyl acyl carrier proteinmalonyl CoA C acyltransferase (EAR180x), EC 1.3.1.9
   H + Nicotinamide adenine dinucleotide reduced + trans Octadec 2 enoyl acyl carrier protein => NAD+ + Octadecanoyl acyl carrier protein  (cytosol)
   Genes: fabI

26. Butyryl acyl carrier proteinmalonyl acyl carrier proteinC acyltransferase decarboxylating (3OAS60), EC 2.3.1.86
   Butyryl acyl carrier protein + Malonyl acyl carrier protein + H => CO2 + acyl carrier protein + 3 Oxohexanoyl acyl carrier protein  (cytosol)
   Genes: fabF

27. 3R 3 Hydroxyhexanoyl acyl carrier proteinNADP oxidoreductase (3OAR60), EC 1.1.1.100, 2.3.1.-, 2.3.1.85, 2.3.1.86
   3 Oxohexanoyl acyl carrier protein + Nicotinamide adenine dinucleotide phosphate reduced + H => NADP+ + R 3 Hydroxyhexanoyl acp  (cytosol)
   Genes: fabG1

28. 3R 3 Hydroxybutanoyl acyl carrier protein hydro lyase (3HAD60), EC 2.3.1.-, 2.3.1.85, 2.3.1.86, 4.2.1.58, 4.2.1.59
   R 3 Hydroxyhexanoyl acp => H2O + trans Hex 2 enoyl acp  (cytosol)
   Genes: fabZ or fabZ

29. Hexanoyl acyl carrier proteinmalonyl CoA C acyltransferase (EAR60x), EC 2.3.1.-
   H + Nicotinamide adenine dinucleotide reduced + trans Hex 2 enoyl acp => Hexanoyl acyl carrier protein + NAD+  (cytosol)
   Genes: fabI

30. Hexanoyl acyl carrier proteinmalonyl acyl carrier protein C acyltransferase (3OAS80), EC 2.3.1.86
   Hexanoyl acyl carrier protein + Malonyl acyl carrier protein + H => 3 Oxooctanoyl acyl carrier protein + CO2 + acyl carrier protein  (cytosol)
   Genes: fabF

31. 3R 3 Hydroxyoctanoyl acyl carrier proteinNADP oxidoreductase (3OAR80), EC 1.1.1.100, 2.3.1.-, 2.3.1.85, 2.3.1.86
   3 Oxooctanoyl acyl carrier protein + H + Nicotinamide adenine dinucleotide phosphate reduced => R 3 Hydroxyoctanoyl acyl carrier protein + NADP+  (cytosol)
   Genes: fabG1

32. 3R 3 Hydroxybutanoyl acyl carrier protein hydro lyase (3HAD80), EC 2.3.1.-, 2.3.1.85, 2.3.1.86, 4.2.1.58, 4.2.1.59, 4.2.1.61
   R 3 Hydroxyoctanoyl acyl carrier protein => H2O + trans Oct 2 enoyl acp  (cytosol)
   Genes: fabZ or fabZ

33. Octanoyl acyl carrier proteinmalonyl CoA C acyltransferase (EAR80x), EC 2.3.1.-
   trans Oct 2 enoyl acp + H + Nicotinamide adenine dinucleotide reduced => NAD+ + Octanoyl acyl carrier protein  (cytosol)
   Genes: fabI

34. beta ketoacyl ACP synthase III (KAS15), EC 2.3.1.180
   Acetyl_CoA + Malonyl acyl carrier protein + H => Acetoacetyl acyl carrier protein + CO2 + Coenzyme_A  (cytosol)
   Genes: fabH

35. 3R 3 Hydroxybutanoyl acyl carrier proteinNADP oxidoreductase (3OAR40), EC 1.1.1.100
   Acetoacetyl acyl carrier protein + Nicotinamide adenine dinucleotide phosphate reduced + H => 3R 3 Hydroxybutanoyl acyl carrier protein + NADP+  (cytosol)
   Genes: fabG1

36. 3R 3 Hydroxybutanoyl acyl carrier protein hydro lyase (3HAD40), EC 4.2.1.58
   3R 3 Hydroxybutanoyl acyl carrier protein => H2O + But 2 enoyl acyl carrier protein  (cytosol)
   Genes: fabZ or fabZ

37. Butyryl acyl carrier proteinmalonyl CoA C acyltransferase (EAR40x), EC 2.3.1.-
   H + But 2 enoyl acyl carrier protein + Nicotinamide adenine dinucleotide reduced => Butyryl acyl carrier protein + NAD+  (cytosol)
   Genes: fabI